Model Exported from COBRA Toolbox (emilpaulitz/PCM): MetaCyc:pyrimidine deoxyribonucleotides de novo biosynthesis II
Organism: an organism or community that the file does not name
10 reactions and 3 genes.

- Adenosine 5-triphosphate + H+, proton + dTDP + 0.0486281 prot_O49203 → Adenosine 5-diphosphate + dTTP in the chloroplast. ATP:dTDP phosphotransferase (EC 2.7.4.6), encoded by At4g11010.
- Adenosine 5-diphosphate + dTTP + 0.00342846 prot_O49203 → Adenosine 5-triphosphate + H+, proton + dTDP in the chloroplast. ATP:dTDP phosphotransferase (reversible) (EC 2.7.4.6), encoded by At4g11010.
- Adenosine 5-triphosphate + H+, proton + dTDP + 0.0487018 prot_Q8LAH8 → Adenosine 5-diphosphate + dTTP in the chloroplast. ATP:dTDP phosphotransferase (EC 2.7.4.6), encoded by At4g23900.
- Adenosine 5-diphosphate + dTTP + 0.00343365 prot_Q8LAH8 → Adenosine 5-triphosphate + H+, proton + dTDP in the chloroplast. ATP:dTDP phosphotransferase (reversible) (EC 2.7.4.6), encoded by At4g23900.
- Adenosine 5-triphosphate + H+, proton + dTDP + 0.0482804 prot_O64903 → Adenosine 5-diphosphate + dTTP in the chloroplast. ATP:dTDP phosphotransferase (EC 2.7.4.6), encoded by At5g63310.
- Adenosine 5-diphosphate + dTTP + 0.00340394 prot_O64903 → Adenosine 5-triphosphate + H+, proton + dTDP in the chloroplast. ATP:dTDP phosphotransferase (reversible) (EC 2.7.4.6), encoded by At5g63310.
- Adenosine 5-triphosphate + H+, proton + dTMP + 0.44804 prot_standard → Adenosine 5-diphosphate + dTDP in the chloroplast. ATP:dTMP phosphotransferase (EC 2.7.4.12, 2.7.4.9), no gene assigned. Imported from aragem model, gpr from Uniprot
- H2O, water + H+, proton + dUTP + 0.44804 prot_standard → Diphosphate, Pyrophosphate + dUMP in the chloroplast. dUTP nucleotidohydrolase (EC 3.6.1.23), no gene assigned. Evidence and GPR from Uniprot or BRENDA
- Formate + Uridine triphosphate + H+, proton + 0.44804 prot_standard → H2O, water + dUTP + CO2, carbon dioxide in the chloroplast. UTP:formate 2'-oxidoreductase (EC 1.1.98.6), no gene assigned. Evidence and GPR from Uniprot or BRENDA
- H2O, water + dCTP + 0.44804 prot_standard → 3 H+, proton + dUTP + Ammonia in the chloroplast. dCTP aminohydrolase (EC 3.5.4.13), no gene assigned. Evidence and GPR from Uniprot or BRENDA

Genes: At4g11010, At4g23900, At5g63310